Pathway: Phenylalanine metabolism - Cyanobacterium endosymbiont of Epithemia clementina
KEGG pathway ceec00360
Organism: Cyanobacterium endosymbiont of Epithemia clementina (Prokaryotes > Bacteria > Cyanobacteriota > unclassified Cyanobacteria)
Genes are placed on KEGG's reference pathway by orthology. The organism may not use every step.
Only part of this genome's gene assignments is listed here.
Class: Metabolism > Amino acid metabolism

Reactions:
Phenylpyruvate <=> L-Phenylalanine. L-Phenylalanine + 2-Oxoglutarate <=> Phenylpyruvate + L-Glutamate (R00694, EC 2.6.1.1, 2.6.1.9). Catalysed by aspartate aminotransferase: P3F56_03765; histidinol-phosphate aminotransferase: hisC (P3F56_02360).
